Metabolic pathways - Pseudonocardia alni (part 3 of 3)
KEGG pathway palq01100
Organism: Pseudonocardia alni (Prokaryotes > Bacteria > Actinomycetota > Pseudonocardia)
Projected from a reference pathway through KEGG orthologs, so not all of it need apply to this organism.
Only part of this genome's gene assignments is listed here.

Further reactions:
- D-Ribose 5-phosphate + D-Glyceraldehyde 3-phosphate + L-Glutamine <=> Pyridoxal phosphate. D-Ribose 5-phosphate + D-Glyceraldehyde 3-phosphate + L-Glutamine <=> Pyridoxal phosphate + L-Glutamate + 3 H2O + Orthophosphate (R10089, EC 4.3.3.6). Catalysed by pyridoxal 5'-phosphate synthase pdxS subunit: pdxS (PaSha_22110); pyridoxal 5'-phosphate synthase pdxT subunit: pdxT (PaSha_22180).
- 2-Oxoadipate <=> Glutaryl-CoA. 2-Oxoadipate + CoA + NAD+ <=> Glutaryl-CoA + CO2 + NADH + H+ (R01933, EC 1.2.1.-). Catalysed by dihydrolipoyl dehydrogenase: lpdA.
- CoA <=> Acyl-carrier protein. CoA + Apo-[acyl-carrier protein] <=> Adenosine 3',5'-bisphosphate + Acyl-carrier protein (R01625, EC 2.7.8.-). Catalysed by 4'-phosphopantetheinyl transferase: PaSha_19775.
- Acetoacetyl-CoA <=> Acetoacetate. ATP + Acetoacetate + CoA <=> AMP + Diphosphate + Acetoacetyl-CoA (R01357, EC 6.2.1.16). Catalysed by acetoacetyl-CoA synthetase: PaSha_03985, PaSha_12945.
- Butanoyl-CoA <=> Crotonoyl-CoA. Butanoyl-CoA + NADP+ <=> Crotonoyl-CoA + NADPH + H+ (R09738, EC 1.3.1.86). Catalysed by crotonyl-CoA reductase: ccrA (PaSha_16695).
- Propanoyl-CoA <=> 2-Methylacetoacetyl-CoA. Propanoyl-CoA + Acetyl-CoA <=> CoA + 2-Methylacetoacetyl-CoA (R00927, EC 2.3.1.16). Catalysed by acetyl-CoA acyltransferase: PaSha_21595, PaSha_28890.
- Propanoyl-CoA <=> Enzyme N6-(S-propyldihydrolipoyl)lysine. Propanoyl-CoA + Enzyme N6-(dihydrolipoyl)lysine <=> CoA + Enzyme N6-(S-propyldihydrolipoyl)lysine (R10998, EC 2.3.1.168). Catalysed by 2-oxoisovalerate dehydrogenase E2 component (dihydrolipoyl transacylase): PaSha_11135.
- L-Glutamate <=> L-Glutamine. L-Glutamine + H2O <=> L-Glutamate + Ammonia (R00256, EC 3.5.1.2, 6.3.5.5). Catalysed by glutaminase: glsA (PaSha_23655), glsA (PaSha_23670); carbamoyl-phosphate synthase large subunit: carB; carbamoyl-phosphate synthase small subunit: carA; phosphoribosylformylglycinamidine synthase subunit PurQ / glutaminase: purQ.
- 2-Oxoglutarate <=> L-Glutamate. 2 L-Glutamate + NADP+ <=> L-Glutamine + 2-Oxoglutarate + NADPH + H+ (R00114, EC 1.4.1.13). Catalysed by glutamate synthase (NADPH) large chain: gltB; glutamate synthase (NADPH) small chain: PaSha_02610.
- 2-Oxoglutarate <=> L-Glutamate. L-Glutamate + NAD+ + H2O <=> 2-Oxoglutarate + Ammonia + NADH + H+ (R00243, EC 1.4.1.2). Catalysed by glutamate dehydrogenase: PaSha_03795.
- Glyoxylate <=> 2-Hydroxy-3-oxopropanoate. 2 Glyoxylate <=> 2-Hydroxy-3-oxopropanoate + CO2 (R00013, EC 4.1.1.47). Catalysed by tartronate-semialdehyde synthase: gcl (PaSha_24930).
- Glyoxylate <=> Glycolate. Glycolate + Acceptor <=> Glyoxylate + Reduced acceptor (R00476, EC 1.1.99.14). Catalysed by glycolate dehydrogenase FAD-linked subunit: PaSha_03700.
- alpha-Aminopropiononitrile <=> Alanine. alpha-Aminopropiononitrile + 2 H2O <=> Alanine + Ammonia (R03542, EC 3.5.5.1). Catalysed by nitrilase: PaSha_19280.
- gamma-Amino-gamma-cyanobutanoate <=> Glutamate. gamma-Amino-gamma-cyanobutanoate + 2 H2O <=> Glutamate + Ammonia (R01887, EC 3.5.5.1). Catalysed by nitrilase: PaSha_19280.
- Acetaldehyde <=> Acetate. Acetaldehyde + NAD+ + H2O <=> Acetate + NADH + H+ (R00710, EC 1.2.1.3). Catalysed by aldehyde dehydrogenase (NAD+): PaSha_14865.
- Acetaldehyde <=> Acetate. Acetaldehyde + NADP+ + H2O <=> Acetate + NADPH + H+ (R00711, EC 1.2.1.-). Catalysed by aldehyde dehydrogenase: PaSha_12460.
- (R)-Lactate <=> Methylglyoxal. (R)-Lactate <=> Methylglyoxal + H2O (R09796, EC 4.2.1.130). Catalysed by D-lactate dehydratase / protein deglycase: hchA (PaSha_24800).
- D-Alanine <=> D-Alanyl-D-alanine. ATP + 2 D-Alanine <=> ADP + Orthophosphate + D-Alanyl-D-alanine (R01150, EC 6.3.2.4). Catalysed by D-alanine-D-alanine ligase: PaSha_03745.
- Pyruvate <=> Mercaptopyruvate. Mercaptopyruvate + Thioredoxin <=> Hydrogen sulfide + Pyruvate + Thioredoxin disulfide (R03105, EC 2.8.1.2). Catalysed by thiosulfate/3-mercaptopyruvate sulfurtransferase: PaSha_20555.
- Phosphoenolpyruvate <=> Pyruvate. Nucleoside triphosphate + Pyruvate <=> NDP + Phosphoenolpyruvate (R02320, EC 2.7.1.40). Catalysed by pyruvate kinase: pyk.
- Enolpyruvoyl-2-diphospho-5'-guanosine <=> Dehydro coenzyme F420-0. Enolpyruvoyl-2-diphospho-5'-guanosine + 7,8-Didemethyl-8-hydroxy-5-deazariboflavin <=> GMP + Dehydro coenzyme F420-0 (R12648, EC 2.7.8.28). Catalysed by LPPG:FO 2-phospho-L-lactate transferase: PaSha_15915.
- 2-Oxoglutarate <=> Succinyl-CoA. 2-Oxoglutarate + CoA + NAD+ <=> Succinyl-CoA + CO2 + NADH + H+ (R08549, EC 1.2.1.105). Catalysed by dihydrolipoyl dehydrogenase: lpdA.
- D-Glutamate <=> D-Glutamine. D-Glutamine + H2O <=> D-Glutamate + Ammonia (R01579, EC 3.5.1.2). Catalysed by glutaminase: glsA; phosphoribosylformylglycinamidine synthase subunit PurQ / glutaminase: purQ.
- (S)-Methylmalonate semialdehyde <=> Methylmalonate. (S)-Methylmalonate semialdehyde + NAD+ + H2O <=> Methylmalonate + NADH + H+ (R03869, EC 1.2.1.3). Catalysed by aldehyde dehydrogenase (NAD+): PaSha_14865.
- 2-Methylpropanoyl-CoA <=> [Dihydrolipoyllysine-residue (2-methylpropanoyl)transferase] S-(2-methylpropanoyl)dihydrolipoyllysine. 2-Methylpropanoyl-CoA + Enzyme N6-(dihydrolipoyl)lysine <=> CoA + [Dihydrolipoyllysine-residue (2-methylpropanoyl)transferase] S-(2-methylpropanoyl)dihydrolipoyllysine (R02662, EC 2.3.1.168). Catalysed by 2-oxoisovalerate dehydrogenase E2 component (dihydrolipoyl transacylase): PaSha_11135.
- L-Phenylalanine <=> 2-Phenylacetamide. L-Phenylalanine + Oxygen <=> 2-Phenylacetamide + CO2 (R00698, EC 1.11.1.21). Catalysed by catalase-peroxidase: katG (PaSha_16325).
- 4-Coumaryl alcohol <=> p-Hydroxyphenyl lignin (R04007, EC 1.11.1.21). Catalysed by catalase-peroxidase: katG.
- Coniferyl alcohol <=> Guaiacyl lignin (R02596, EC 1.11.1.21). Catalysed by catalase-peroxidase: katG.
- Sinapyl alcohol <=> Syringyl lignin (R03919, EC 1.11.1.21). Catalysed by catalase-peroxidase: katG.
- Itaconate <=> Itaconyl-CoA. ATP + Itaconate + CoA <=> ADP + Orthophosphate + Itaconyl-CoA (R02404, EC 6.2.1.5). Catalysed by succinyl-CoA synthetase alpha subunit: sucD; succinyl-CoA synthetase beta subunit: sucC.
- GDP <=> GTP. GTP + Pyruvate <=> GDP + Phosphoenolpyruvate (R00430, EC 2.7.1.40). Catalysed by pyruvate kinase: pyk.
- Guanine <=> GMP. GMP + Diphosphate <=> Guanine + 5-Phospho-alpha-D-ribose 1-diphosphate (R01229, EC 2.4.2.8). Catalysed by hypoxanthine phosphoribosyltransferase: hpt (PaSha_12355).
- Xanthine <=> Xanthosine 5'-phosphate. Xanthosine 5'-phosphate + Diphosphate <=> Xanthine + 5-Phospho-alpha-D-ribose 1-diphosphate (R02142, EC 2.4.2.8). Catalysed by hypoxanthine phosphoribosyltransferase: hpt.
- Xanthosine 5'-phosphate <=> Xanthosine. Xanthosine 5'-phosphate + H2O <=> Xanthosine + Orthophosphate (R02719, EC 3.1.3.5). Catalysed by 5'-nucleotidase: PaSha_17610.
- Deoxyguanosine <=> dGMP. dGMP + H2O <=> Deoxyguanosine + Orthophosphate (R01968, EC 3.1.3.5). Catalysed by 5'-nucleotidase: PaSha_17610.
- Tetrahydrofolate <=> 10-Formyltetrahydrofolate. 10-Formyltetrahydrofolate + H2O <=> Formate + Tetrahydrofolate (R00944, EC 3.5.1.10). Catalysed by formyltetrahydrofolate deformylase: purU (PaSha_05005), purU (PaSha_07905).
- Tetrahydrofolate <=> 5,10-Methenyltetrahydrofolate. 5'-Phosphoribosylglycinamide + 5,10-Methenyltetrahydrofolate + H2O <=> 5'-Phosphoribosyl-N-formylglycinamide + Tetrahydrofolate (R04326, EC 2.1.2.2). Catalysed by phosphoribosylglycinamide formyltransferase 1: PaSha_15470.
- Thiosulfate <=> Sulfite. Thiosulfate + Cyanide ion <=> Sulfite + Thiocyanate (R01931, EC 2.8.1.1). Catalysed by thiosulfate/3-mercaptopyruvate sulfurtransferase: PaSha_20555.
- AMP <=> Adenine. AMP + Diphosphate <=> Adenine + 5-Phospho-alpha-D-ribose 1-diphosphate (R00190, EC 2.4.2.7). Catalysed by adenine phosphoribosyltransferase: PaSha_22255.
- dATP <=> dADP. dATP + Pyruvate <=> dADP + Phosphoenolpyruvate (R01138, EC 2.7.1.40). Catalysed by pyruvate kinase: pyk.
- dAMP <=> Deoxyadenosine. dAMP + H2O <=> Deoxyadenosine + Orthophosphate (R02088, EC 3.1.3.5). Catalysed by 5'-nucleotidase: PaSha_17610.
- Dimethyl sulfone <=> Methanesulfonic acid. Dimethyl sulfone + 2 Reduced FMN + 2 Oxygen <=> Methanesulfonic acid + Formaldehyde + 2 FMN + 2 H2O (R10203, EC 1.14.14.35). Catalysed by dimethylsulfone monooxygenase: sfnG (PaSha_04580).
- 1-(5'-Phosphoribosyl)-5-amino-4-imidazolecarboxamide <=> 5-Amino-4-imidazolecarboxyamide. 1-(5'-Phosphoribosyl)-5-amino-4-imidazolecarboxamide + Diphosphate <=> 5-Amino-4-imidazolecarboxyamide + 5-Phospho-alpha-D-ribose 1-diphosphate (R04378, EC 2.4.2.7). Catalysed by adenine phosphoribosyltransferase: PaSha_22255.
- Inosine <=> Hypoxanthine. Inosine + H2O <=> Hypoxanthine + D-Ribose (R01770, EC 3.2.2.2). Catalysed by inosine/uridine nucleosidase: PaSha_19975.
- IMP <=> Hypoxanthine. IMP + Diphosphate <=> Hypoxanthine + 5-Phospho-alpha-D-ribose 1-diphosphate (R01132, EC 2.4.2.8). Catalysed by hypoxanthine phosphoribosyltransferase: hpt.
- Dimethylallyl diphosphate <=> tRNA containing 6-isopentenyladenosine. Dimethylallyl diphosphate + tRNA adenine <=> Diphosphate + tRNA containing 6-isopentenyladenosine (R01122, EC 2.5.1.75). Catalysed by tRNA dimethylallyltransferase: miaA (PaSha_18470).
- 3-Methyl-2-oxobutanoic acid <=> [Dihydrolipoyllysine-residue (2-methylpropanoyl)transferase] S-(2-methylpropanoyl)dihydrolipoyllysine. 3-Methyl-2-oxobutanoic acid + Enzyme N6-(lipoyl)lysine <=> [Dihydrolipoyllysine-residue (2-methylpropanoyl)transferase] S-(2-methylpropanoyl)dihydrolipoyllysine + CO2 (R01701, EC 1.2.4.4). Catalysed by 2-oxoisovalerate dehydrogenase E1 component subunit alpha: PaSha_18275.
- 2-Oxobutanoate <=> 2-(alpha-Hydroxypropyl)thiamine diphosphate. 2-Oxobutanoate + Thiamin diphosphate <=> 2-(alpha-Hydroxypropyl)thiamine diphosphate + CO2 (R10996, EC 1.2.4.4). Catalysed by 2-oxoisovalerate dehydrogenase E1 component subunit alpha: PaSha_18275.
- 2-(alpha-Hydroxypropyl)thiamine diphosphate <=> Enzyme N6-(S-propyldihydrolipoyl)lysine. 2-(alpha-Hydroxypropyl)thiamine diphosphate + Enzyme N6-(lipoyl)lysine <=> Enzyme N6-(S-propyldihydrolipoyl)lysine + Thiamin diphosphate (R10997, EC 1.2.4.4). Catalysed by 2-oxoisovalerate dehydrogenase E1 component subunit alpha: PaSha_18275.
- (S)-3-Methyl-2-oxopentanoic acid <=> [Dihydrolipoyllysine-residue (2-methylpropanoyl)transferase] S-(2-methylbutanoyl)dihydrolipoyllysine. (S)-3-Methyl-2-oxopentanoic acid + Enzyme N6-(lipoyl)lysine <=> [Dihydrolipoyllysine-residue (2-methylpropanoyl)transferase] S-(2-methylbutanoyl)dihydrolipoyllysine + CO2 (R04225, EC 1.2.4.4). Catalysed by 2-oxoisovalerate dehydrogenase E1 component subunit alpha: PaSha_18275.
- (S)-2-Methylbutanoyl-CoA <=> [Dihydrolipoyllysine-residue (2-methylpropanoyl)transferase] S-(2-methylbutanoyl)dihydrolipoyllysine. (S)-2-Methylbutanoyl-CoA + Enzyme N6-(dihydrolipoyl)lysine <=> CoA + [Dihydrolipoyllysine-residue (2-methylpropanoyl)transferase] S-(2-methylbutanoyl)dihydrolipoyllysine (R03174, EC 2.3.1.168). Catalysed by 2-oxoisovalerate dehydrogenase E2 component (dihydrolipoyl transacylase): PaSha_11135.
- D-Fructose 1-phosphate <=> Glycerone phosphate. D-Fructose 1-phosphate <=> Glycerone phosphate + D-Glyceraldehyde (R02568, EC 4.1.2.13). Catalysed by fructose-bisphosphate aldolase, class II: fbaA.
- D-Fructose 1-phosphate <=> D-Fructose 1,6-bisphosphate. ATP + D-Fructose 1-phosphate <=> ADP + D-Fructose 1,6-bisphosphate (R13203, EC 2.7.1.56). Catalysed by 1-phosphofructokinase: pfkB (PaSha_12200).
- D-Fructose <=> D-Fructose 1-phosphate. Protein N(pi)-phospho-L-histidine + D-Fructose <=> Protein histidine + D-Fructose 1-phosphate (R03232, EC 2.7.1.202). Catalysed by fructose PTS system EIIA component: PaSha_12195.
- CTP <=> CMP. CTP + H2O <=> CMP + Diphosphate (R00515, EC 3.6.1.-). Catalysed by nucleoside triphosphate pyrophosphatase: maf (PaSha_15745).
- CMP <=> Cytidine. CMP + H2O <=> Cytidine + Orthophosphate (R00511, EC 3.1.3.5). Catalysed by 5'-nucleotidase: PaSha_17610.
- Uridine <=> Uracil. Uridine + H2O <=> Uracil + D-Ribose (R01080, EC 3.2.2.3). Catalysed by inosine/uridine nucleosidase: PaSha_19975.
- dUDP <=> dUMP. ATP + dUMP <=> ADP + dUDP (R02098, EC 2.7.4.9). Catalysed by dTMP kinase: PaSha_11680.
- L-Serine <=> L-Cysteine. L-Serine + Hydrogen sulfide <=> L-Cysteine + H2O (R00891, EC 4.2.1.22). Catalysed by cystathionine beta-synthase: PaSha_06570.
- L-Serine <=> 5,10-Methylenetetrahydromethanopterin. L-Serine + 5,6,7,8-Tetrahydromethanopterin <=> 5,10-Methylenetetrahydromethanopterin + Glycine + H2O (R09099, EC 2.1.2.1). Catalysed by glycine hydroxymethyltransferase: PaSha_05050, PaSha_16535.
- Uroporphyrinogen I <=> Coproporphyrinogen I. Uroporphyrinogen I <=> Coproporphyrinogen I + 4 CO2 (R04972, EC 4.1.1.37). Catalysed by uroporphyrinogen decarboxylase: hemE.
- Hydroxyproline <=> L-1-Pyrroline-3-hydroxy-5-carboxylate. Hydroxyproline + NAD+ <=> L-1-Pyrroline-3-hydroxy-5-carboxylate + NADH + H+ (R03291, EC 1.5.1.2). Catalysed by pyrroline-5-carboxylate reductase: proC.
- Hydroxyproline <=> L-1-Pyrroline-3-hydroxy-5-carboxylate. Hydroxyproline + NADP+ <=> L-1-Pyrroline-3-hydroxy-5-carboxylate + NADPH + H+ (R03293, EC 1.5.1.2). Catalysed by pyrroline-5-carboxylate reductase: proC.
- alpha-D-Ribose 1-phosphate <=> D-Ribose 5-phosphate (R01057, EC 5.4.2.2). Catalysed by phosphoglucomutase: PaSha_24340.
- UMP <=> UTP. UTP + H2O <=> UMP + Diphosphate (R00662, EC 3.6.1.-). Catalysed by nucleoside triphosphate pyrophosphatase: maf.
- UMP <=> Uridine. UMP + H2O <=> Uridine + Orthophosphate (R00963, EC 3.1.3.5). Catalysed by 5'-nucleotidase: PaSha_17610.
- UMP <=> Uracil. UMP + Diphosphate <=> Uracil + 5-Phospho-alpha-D-ribose 1-diphosphate (R00966, EC 2.4.2.9). Catalysed by uracil phosphoribosyltransferase: upp (PaSha_15645); pyrimidine operon attenuation protein / uracil phosphoribosyltransferase: pyrR (PaSha_22490).
- Thiamin diphosphate <=> Thiamin monophosphate. Thiamin diphosphate + H2O <=> Thiamin monophosphate + Orthophosphate (R00615, EC 3.6.1.-). Catalysed by ribosome biogenesis GTPase / thiamine phosphate phosphatase: rsgA.
- Phosphatidyl-myo-inositol monomannoside <=> Triacylated phosphatidyl-myo-inositol monomannoside. Acyl-CoA + Phosphatidyl-myo-inositol monomannoside <=> CoA + Triacylated phosphatidyl-myo-inositol monomannoside (R12039, EC 2.3.1.265). Catalysed by phosphatidylinositol dimannoside acyltransferase: PaSha_22095.
- Phosphatidyl-myo-inositol dimannoside <=> Triacylated phosphatidyl-myo-inositol dimannoside. Acyl-CoA + Phosphatidyl-myo-inositol dimannoside <=> CoA + Triacylated phosphatidyl-myo-inositol dimannoside (R12042, EC 2.3.1.265). Catalysed by phosphatidylinositol dimannoside acyltransferase: PaSha_22095.
- Links Ubiquinol and Ubiquinone. 2 Ubiquinol + Oxygen + 4 H+ <=> 2 Ubiquinone + 2 H2O + 4 H+ (R11325, EC 7.1.1.7). Catalysed by cytochrome bd ubiquinol oxidase subunit II: cydB (PaSha_01180), cydB (PaSha_24235).
- alpha,alpha'-Trehalose 6-phosphate <=> alpha,alpha-Trehalose. alpha,alpha'-Trehalose 6-phosphate + H2O <=> alpha,alpha-Trehalose + Orthophosphate (R02778, EC 3.1.3.12). Catalysed by trehalose 6-phosphate phosphatase: otsB (PaSha_12580).
- D-Glucuronolactone <=> D-Glucarate. D-Glucuronolactone + NAD+ + 2 H2O <=> D-Glucarate + NADH + H+ (R02957, EC 1.2.1.3). Catalysed by aldehyde dehydrogenase (NAD+): PaSha_14865.
- Indole-3-acetaldehyde <=> Indole-3-acetate. Indole-3-acetaldehyde + NAD+ + H2O <=> Indole-3-acetate + NADH + H+ (R02678, EC 1.2.1.3). Catalysed by aldehyde dehydrogenase (NAD+): PaSha_14865.
- (Indol-3-yl)acetamide <=> 3-Indoleacetonitrile. (Indol-3-yl)acetamide <=> 3-Indoleacetonitrile + H2O (R04020, EC 4.2.1.84). Catalysed by nitrile hydratase subunit alpha: nthA (PaSha_11765), PaSha_11775.
- 3-Indoleacetonitrile <=> Indole-3-acetate. 3-Indoleacetonitrile + 2 H2O <=> Indole-3-acetate + Ammonia (R03093, EC 3.5.5.1). Catalysed by nitrilase: PaSha_19280.
- Phenylacetyl-CoA <=> Phenylacetic acid. Phenylacetyl-CoA + H2O <=> Phenylacetic acid + CoA (R09840, EC 3.1.2.-). Catalysed by acyl-CoA thioesterase: paaI (PaSha_11000).
- 3-Hydroxyanthranilate <=> Cinnavalininate. 2 3-Hydroxyanthranilate + 4 Oxygen <=> Cinnavalininate + 2 Superoxide + 2 Hydrogen peroxide + 2 H+ (R02670, EC 1.11.1.21). Catalysed by catalase-peroxidase: katG.
- Nicotinate D-ribonucleotide <=> Deamino-NAD+. Deamino-NAD+ + H2O <=> AMP + Nicotinate D-ribonucleotide (R03004, EC 3.6.1.22). Catalysed by NAD+ diphosphatase: nudC (PaSha_05660).
- Nicotinate D-ribonucleotide <=> Nicotinate D-ribonucleoside. Nicotinate D-ribonucleotide + H2O <=> Nicotinate D-ribonucleoside + Orthophosphate (R03346, EC 3.1.3.5). Catalysed by 5'-nucleotidase: PaSha_17610.
- NAD+ <=> NADP+. NADPH + NAD+ <=> NADP+ + NADH (R00112, EC 1.6.1.1). Catalysed by NAD(P) transhydrogenase: sthA (PaSha_20520).
- dGDP <=> dGTP. dGTP + Pyruvate <=> dGDP + Phosphoenolpyruvate (R01858, EC 2.7.1.40). Catalysed by pyruvate kinase: pyk.
- Links Enzyme N6-(lipoyl)lysine + 4-Methyl-2-oxopentanoate and [Dihydrolipoyllysine-residue (2-methylpropanoyl)transferase] S-(3-methylbutanoyl)dihydrolipoyllysine. 4-Methyl-2-oxopentanoate + Enzyme N6-(lipoyl)lysine <=> [Dihydrolipoyllysine-residue (2-methylpropanoyl)transferase] S-(3-methylbutanoyl)dihydrolipoyllysine + CO2 (R01702, EC 1.2.4.4). Catalysed by 2-oxoisovalerate dehydrogenase E1 component subunit alpha: PaSha_18275.
- L-Alanine <=> Pyruvate. L-Alanine + NAD+ + H2O <=> Pyruvate + Ammonia + NADH + H+ (R00396, EC 1.4.1.1). Catalysed by alanine dehydrogenase: ald (PaSha_15985).
- Formate <=> Oxalate. Oxalate <=> Formate + CO2 (R00522, EC 4.1.1.2). Catalysed by oxalate decarboxylase: PaSha_18290.
- Pyridoxal phosphate <=> Pyridoxamine phosphate. Pyridoxamine phosphate + H2O + Oxygen <=> Pyridoxal phosphate + Ammonia + Hydrogen peroxide (R00277, EC 1.4.3.5). Catalysed by pyridoxamine 5'-phosphate oxidase: pdxH.
- Thiamine <=> 5-(2-Hydroxyethyl)-4-methylthiazole + 4-Amino-5-hydroxymethyl-2-methylpyrimidine. Thiamine + H2O <=> 4-Amino-5-hydroxymethyl-2-methylpyrimidine + 5-(2-Hydroxyethyl)-4-methylthiazole + H+ (R02133, EC 3.5.99.2). Catalysed by thiaminase (transcriptional activator TenA): PaSha_13850.
- 4-Amino-5-aminomethyl-2-methylpyrimidine <=> 4-Amino-5-hydroxymethyl-2-methylpyrimidine. 4-Amino-5-aminomethyl-2-methylpyrimidine + H2O <=> 4-Amino-5-hydroxymethyl-2-methylpyrimidine + Ammonia (R09993, EC 3.5.99.2). Catalysed by thiaminase (transcriptional activator TenA): PaSha_13850.
- Thymine <=> Thymidine. Thymidine + Orthophosphate <=> Thymine + 2-Deoxy-D-ribose 1-phosphate (R01570, EC 2.4.2.4). Catalysed by thymidine phosphorylase: PaSha_15605.
- dTTP <=> dTMP. dTTP + H2O <=> dTMP + Diphosphate (R11323, EC 3.6.1.-). Catalysed by nucleoside triphosphate pyrophosphatase: maf.
- Thymidine <=> dTMP. dTMP + H2O <=> Thymidine + Orthophosphate (R01569, EC 3.1.3.5). Catalysed by 5'-nucleotidase: PaSha_17610.
- 7,8-Diaminononanoate <=> 8-Amino-7-(carboxyamino)nonanoate. 7,8-Diaminononanoate + CO2 <=> 8-Amino-7-(carboxyamino)nonanoate (R12933, EC 6.3.3.3). Catalysed by dethiobiotin synthetase: bioD.
- 3-Oxopimeloyl-CoA <=> Glutaryl-CoA. 3-Oxopimeloyl-CoA + CoA <=> Glutaryl-CoA + Acetyl-CoA (R05586, EC 2.3.1.16). Catalysed by acetyl-CoA acyltransferase: PaSha_21595, PaSha_28890.
- ADP-glucose <=> alpha-Maltose 1-phosphate. ADP-glucose + D-Glucose 1-phosphate <=> ADP + alpha-Maltose 1-phosphate (R11530, EC 2.4.1.342). Catalysed by alpha-maltose-1-phosphate synthase: glgA (PaSha_06065).
- Maltose <=> D-Glucose. Amylose + n D-Glucose <=> n Maltose (R05196, EC 2.4.1.25). Catalysed by 4-alpha-glucanotransferase: malQ.
- 4a-Hydroxytetrahydrobiopterin <=> Dihydrobiopterin. 4a-Hydroxytetrahydrobiopterin <=> Dihydrobiopterin + H2O (R04734, EC 4.2.1.96). Catalysed by 4a-hydroxytetrahydrobiopterin dehydratase: PaSha_06220.
- D-Tagatose 6-phosphate <=> D-Tagatose 1,6-bisphosphate. D-Tagatose 6-phosphate + ATP <=> D-Tagatose 1,6-bisphosphate + ADP (R03236, EC 2.7.1.11). Catalysed by 6-phosphofructokinase 1: PaSha_12310.
- D-Tagatose 6-phosphate <=> D-Tagatose 1,6-bisphosphate. CTP + D-Tagatose 6-phosphate <=> CDP + D-Tagatose 1,6-bisphosphate (R03237, EC 2.7.1.11). Catalysed by 6-phosphofructokinase 1: PaSha_12310.
- D-Tagatose 6-phosphate <=> D-Tagatose 1,6-bisphosphate. UTP + D-Tagatose 6-phosphate <=> UDP + D-Tagatose 1,6-bisphosphate (R03238, EC 2.7.1.11). Catalysed by 6-phosphofructokinase 1: PaSha_12310.
- D-Tagatose 6-phosphate <=> D-Tagatose 1,6-bisphosphate. ITP + D-Tagatose 6-phosphate <=> IDP + D-Tagatose 1,6-bisphosphate (R03239, EC 2.7.1.11). Catalysed by 6-phosphofructokinase 1: PaSha_12310.
- 4-Aminobutyraldehyde <=> 4-Aminobutanoate. 4-Aminobutyraldehyde + NADP+ + H2O <=> 4-Aminobutanoate + NADPH + H+ (R01986, EC 1.2.1.3). Catalysed by aldehyde dehydrogenase (NAD+): PaSha_14865.
- 4-Aminobutyraldehyde <=> 4-Aminobutanoate. 4-Aminobutyraldehyde + NAD+ + H2O <=> 4-Aminobutanoate + NADH + H+ (R02549, EC 1.2.1.3). Catalysed by aldehyde dehydrogenase (NAD+): PaSha_14865.
- Putrescine <=> N-Acetylputrescine. Acetyl-CoA + Putrescine <=> CoA + N-Acetylputrescine (R01154, EC 2.3.1.57). Catalysed by diamine N-acetyltransferase: speG (PaSha_04110).
- sn-Glycerol 3-phosphate <=> Glycerone phosphate. sn-Glycerol 3-phosphate + NAD+ <=> Glycerone phosphate + NADH + H+ (R00842, EC 1.1.1.94). Catalysed by glycerol-3-phosphate dehydrogenase (NAD(P)+): PaSha_17205.
- sn-Glycerol 3-phosphate <=> Glycerone phosphate. sn-Glycerol 3-phosphate + NADP+ <=> Glycerone phosphate + NADPH + H+ (R00844, EC 1.1.1.94). Catalysed by glycerol-3-phosphate dehydrogenase (NAD(P)+): PaSha_17205.
- sn-Glycerol 3-phosphate <=> Glycerol. ATP + Glycerol <=> ADP + sn-Glycerol 3-phosphate (R00847, EC 2.7.1.30). Catalysed by glycerol kinase: glpK (PaSha_04270), glpK (PaSha_04285).
- Ethanolamine <=> Acetaldehyde. Ethanolamine <=> Acetaldehyde + Ammonia (R00749, EC 4.3.1.7). Catalysed by ethanolamine ammonia-lyase large subunit: PaSha_18065; ethanolamine ammonia-lyase small subunit: eutC (PaSha_18060).
- CDP-diacylglycerol <=> Phosphatidylglycerophosphate. CDP-diacylglycerol + sn-Glycerol 3-phosphate <=> CMP + Phosphatidylglycerophosphate (R01801, EC 2.7.8.5). Catalysed by CDP-diacylglycerol---glycerol-3-phosphate 3-phosphatidyltransferase: pgsA (PaSha_02730).
- D-Glucose 6-phosphate <=> D-Fructose 6-phosphate (R00771, EC 5.3.1.9). Catalysed by glucose-6-phosphate isomerase: pgi.
- Cys-Gly <=> Glycine + L-Cysteine. Cys-Gly + H2O <=> L-Cysteine + Glycine (R00899, EC 3.4.11.2). Catalysed by aminopeptidase N: pepN (PaSha_17535).
- R-S-Cysteinylglycine <=> S-Substituted L-cysteine. R-S-Cysteinylglycine + H2O <=> S-Substituted L-cysteine + Glycine (R04951, EC 3.4.11.2). Catalysed by aminopeptidase N: pepN.
- Peptide <=> L-Proline. Peptide + H2O <=> L-Proline + Peptide (R00135, EC 3.4.11.5). Catalysed by proline iminopeptidase: pip (PaSha_23090).
- 4-Hydroxy-2-oxoglutarate <=> Glyoxylate. 4-Hydroxy-2-oxoglutarate <=> Pyruvate + Glyoxylate (R00470, EC 4.1.3.42). Catalysed by 2-dehydro-3-deoxyphosphogluconate aldolase / (4S)-4-hydroxy-2-oxoglutarate aldolase: eda.
- Formamide <=> Ammonia. Formamide + H2O <=> Formate + Ammonia (R00524, EC 3.5.1.49). Catalysed by formamidase: PaSha_06915.
- Nitrile <=> Ammonia. Nitrile + 2 H2O <=> Carboxylate + Ammonia (R00540, EC 3.5.5.1). Catalysed by nitrilase: PaSha_19280.
- L-Asparagine <=> L-Aspartate. ATP + L-Aspartate + L-Glutamine + H2O <=> AMP + Diphosphate + L-Asparagine + L-Glutamate (R00578, EC 6.3.5.4). Catalysed by asparagine synthase (glutamine-hydrolysing): PaSha_04500.
- ITP <=> IDP. ATP + IDP <=> ADP + ITP (R00722, EC 2.7.4.6). Catalysed by nucleoside-diphosphate kinase: ndk.
- Ethanol <=> Acetaldehyde. Ethanol + NADP+ <=> Acetaldehyde + NADPH + H+ (R00746, EC 1.1.1.2). Catalysed by alcohol dehydrogenase (NADP+): PaSha_11880.
- Deoxycytidine <=> dCMP. dCMP + H2O <=> Deoxycytidine + Orthophosphate (R01664, EC 3.1.3.5). Catalysed by 5'-nucleotidase: PaSha_17610.
- Pyridoxal <=> Pyridoxamine. Pyridoxamine + H2O + Oxygen <=> Pyridoxal + Ammonia + Hydrogen peroxide (R01710, EC 1.4.3.5). Catalysed by pyridoxamine 5'-phosphate oxidase: pdxH.
- Pyridoxal <=> Pyridoxine. Pyridoxine + Oxygen <=> Pyridoxal + Hydrogen peroxide (R01711, EC 1.4.3.5). Catalysed by pyridoxamine 5'-phosphate oxidase: pdxH.
- Imidazole-4-acetaldehyde <=> Imidazole-4-acetate. Imidazole-4-acetaldehyde + NAD+ + H2O <=> Imidazole-4-acetate + NADH + H+ (R04065, EC 1.2.1.3). Catalysed by aldehyde dehydrogenase (NAD+): PaSha_14865.
- Nicotinamide-beta-riboside <=> Nicotinamide D-ribonucleotide. Nicotinamide D-ribonucleotide + H2O <=> Nicotinamide-beta-riboside + Orthophosphate (R02323, EC 3.1.3.5). Catalysed by 5'-nucleotidase: PaSha_17610.
- Nicotinamide D-ribonucleotide <=> NAD+. NAD+ + H2O <=> AMP + Nicotinamide D-ribonucleotide (R00103, EC 3.6.1.22). Catalysed by NAD+ diphosphatase: nudC.
- Propane-1,2-diol <=> Propanal. Propane-1,2-diol <=> Propanal + H2O (R02376, EC 4.2.1.28). Catalysed by propanediol dehydratase medium subunit: PaSha_20710.
- Deoxyuridine <=> dUMP. dUMP + H2O <=> Deoxyuridine + Orthophosphate (R02102, EC 3.1.3.5). Catalysed by 5'-nucleotidase: PaSha_17610.
- Deoxyuridine <=> Uracil. Deoxyuridine + Orthophosphate <=> Uracil + 2-Deoxy-D-ribose 1-phosphate (R02484, EC 2.4.2.4). Catalysed by thymidine phosphorylase: PaSha_15605.
- beta-D-Fructose 6-phosphate <=> alpha-D-Glucose 6-phosphate. alpha-D-Glucose 6-phosphate <=> beta-D-Fructose 6-phosphate (R02740, EC 5.3.1.9). Catalysed by glucose-6-phosphate isomerase: pgi.
- 2-Deoxy-D-ribose 5-phosphate <=> D-Glyceraldehyde 3-phosphate. 2-Deoxy-D-ribose 5-phosphate <=> D-Glyceraldehyde 3-phosphate + Acetaldehyde (R01066, EC 4.1.2.4). Catalysed by deoxyribose-phosphate aldolase: deoC (PaSha_10595).
- 4-Trimethylammoniobutanal <=> 4-Trimethylammoniobutanoate. 4-Trimethylammoniobutanal + NAD+ + H2O <=> 4-Trimethylammoniobutanoate + NADH + H+ (R03283, EC 1.2.1.3). Catalysed by aldehyde dehydrogenase (NAD+): PaSha_14865.
- 3-Carboxy-cis,cis-muconate <=> 3,4-Dihydroxybenzoate. 3,4-Dihydroxybenzoate + Oxygen <=> 3-Carboxy-cis,cis-muconate (R01631, EC 1.13.11.3). Catalysed by protocatechuate 3,4-dioxygenase, alpha subunit: pcaG (PaSha_04710); protocatechuate 3,4-dioxygenase, beta subunit: pcaH (PaSha_04715).
- 2-Carboxy-2,5-dihydro-5-oxofuran-2-acetate <=> 2-Oxo-2,3-dihydrofuran-5-acetate. 2-Carboxy-2,5-dihydro-5-oxofuran-2-acetate <=> 2-Oxo-2,3-dihydrofuran-5-acetate + CO2 (R03470, EC 4.1.1.44). Catalysed by 3-oxoadipate enol-lactonase / 4-carboxymuconolactone decarboxylase: pcaD.
- Cyanate <=> Carbamate. Cyanate + H+ + HCO3- <=> CO2 + Carbamate (R03546, EC 4.2.1.104). Catalysed by cyanate lyase: cynS (PaSha_02165).
- Carbamate <=> Carbamoyl phosphate. ATP + Carbamate <=> ADP + Carbamoyl phosphate (R01395, EC 6.3.5.5). Catalysed by carbamoyl-phosphate synthase large subunit: carB; carbamoyl-phosphate synthase small subunit: carA.
- D-Allose 6-phosphate <=> D-Allulose 6-phosphate (R09030, EC 5.3.1.6). Catalysed by ribose 5-phosphate isomerase B: PaSha_08690.
- Hydrogen selenide <=> Selenophosphoric acid. ATP + Hydrogen selenide + H2O <=> AMP + Selenophosphoric acid + Orthophosphate (R03595, EC 2.7.9.3). Catalysed by selenide, water dikinase: selD (PaSha_04815).
- Glutaminyl-tRNA <=> L-Glutamyl-tRNA(Gln). Glutaminyl-tRNA + L-Glutamate + Orthophosphate + ADP <=> L-Glutamyl-tRNA(Gln) + L-Glutamine + ATP + H2O (R03905, EC 6.3.5.7). Catalysed by aspartyl-tRNA(Asn)/glutamyl-tRNA(Gln) amidotransferase subunit B: gatB (PaSha_17045); aspartyl-tRNA(Asn)/glutamyl-tRNA(Gln) amidotransferase subunit C: gatC (PaSha_17035).
- 5-Hydroxyindoleacetaldehyde <=> 5-Hydroxyindoleacetate. 5-Hydroxyindoleacetaldehyde + NAD+ + H2O <=> 5-Hydroxyindoleacetate + H+ + NADH (R04903, EC 1.2.1.3). Catalysed by aldehyde dehydrogenase (NAD+): PaSha_14865.
- Selenohomocysteine <=> L-Selenomethionine. Selenohomocysteine + 5-Methyltetrahydropteroyltri-L-glutamate <=> L-Selenomethionine + Tetrahydropteroyltri-L-glutamate (R09365, EC 2.1.1.13, 2.1.1.14). Catalysed by 5-methyltetrahydrofolate--homocysteine methyltransferase: metH; 5-methyltetrahydropteroyltriglutamate--homocysteine methyltransferase: metE.
- trans-3-Chloroacrylic acid <=> trans-3-Chloroallyl aldehyde. trans-3-Chloroallyl aldehyde + H2O <=> trans-3-Chloroacrylic acid + 2 H+ (R05237, EC 1.2.1.3). Catalysed by aldehyde dehydrogenase (NAD+): PaSha_14865.
- cis-3-Chloroacrylic acid <=> cis-3-Chloroallyl aldehyde. cis-3-Chloroallyl aldehyde + H2O <=> cis-3-Chloroacrylic acid + 2 H+ (R05238, EC 1.2.1.3). Catalysed by aldehyde dehydrogenase (NAD+): PaSha_14865.
- Chloroacetic acid <=> Chloroacetaldehyde. Chloroacetaldehyde + NAD+ + H2O <=> Chloroacetic acid + NADH + H+ (R05286, EC 1.2.1.3). Catalysed by aldehyde dehydrogenase (NAD+): PaSha_14865.
- Chloroacetic acid <=> Glycolate. Chloroacetic acid + H2O <=> Glycolate + Hydrochloric acid (R05287, EC 3.8.1.2). Catalysed by 2-haloacid dehalogenase: PaSha_26370.
- 4-Fluorocatechol <=> 3-Fluoro-cis,cis-muconate. 4-Fluorocatechol + Oxygen <=> 3-Fluoro-cis,cis-muconate (R08115, EC 1.13.11.1). Catalysed by catechol 1,2-dioxygenase: PaSha_18700.
- Nitroalkane <=> Nitrite. Nitroalkane + H2O + Oxygen <=> Aldehyde + Nitrite + Hydrogen peroxide (R10388, EC 1.7.3.1). Catalysed by nitroalkane oxidase: PaSha_09735.
- Nitroalkane <=> Nitrite. Nitroalkane + H2O + Oxygen <=> Ketone + Nitrite + Hydrogen peroxide (R10389, EC 1.7.3.1). Catalysed by nitroalkane oxidase: PaSha_09735.
- Propane <=> Propan-2-ol. Propane + NADH + H+ + Oxygen <=> Propan-2-ol + NAD+ + H2O (R10702, EC 1.14.13.227). Catalysed by propane monooxygenase reductase component: PaSha_07735.
- (S)-2-Aminobutanoate <=> gamma-L-Glutamyl-L-2-aminobutyrate. ATP + L-Glutamate + (S)-2-Aminobutanoate <=> ADP + Orthophosphate + gamma-L-Glutamyl-L-2-aminobutyrate (R10993, EC 6.3.2.2). Catalysed by glutamate---cysteine ligase: egtA.
- UDP-N-acetyl-alpha-D-muramoyl-L-alanyl-L-glutamate <=> UDP-N-acetylmuramoyl-L-alanyl-D-glutamate. ATP + UDP-N-acetyl-alpha-D-muramoyl-L-alanyl-L-glutamate + H2O <=> AMP + Diphosphate + UDP-N-acetylmuramoyl-L-alanyl-D-glutamate (R12271, EC 5.1.1.23). Catalysed by UDP-N-acetyl-alpha-D-muramoyl-L-alanyl-L-glutamate epimerase: PaSha_28215.

Other genes on the map:
- atpB (PaSha_16550): F-type H+-transporting ATPase subunit a [K02108]
- atpD (PaSha_16580): F-type H+/Na+-transporting ATPase subunit beta [K02112; EC 7.1.2.2, 7.2.2.1]
- PaSha_16585: F0F1 ATP synthase subunit epsilon [K02114]
- ctaD (PaSha_05115): cytochrome c oxidase subunit I [K02274; EC 7.1.1.9]
- ctaD (PaSha_27060): cytochrome c oxidase subunit I [K02274; EC 7.1.1.9]
- PaSha_20880: cytochrome c oxidase subunit II [K02275; EC 7.1.1.9]
- PaSha_19875: Rieske (2Fe-2S) protein [K03890; EC 7.1.1.8]

Modules complete in this genome:
- Valine/isoleucine biosynthesis, pyruvate => valine / 2-oxobutanoate => isoleucine (M00019)
- Histidine biosynthesis, PRPP => histidine (M00026)
- Ornithine biosynthesis, glutamate => ornithine (M00028)
- De novo purine biosynthesis, PRPP + glutamine => IMP (M00048)
- Adenine ribonucleotide biosynthesis, IMP => ADP,ATP (M00049)
- Polyamine biosynthesis, arginine => ornithine => putrescine (M00134)
- Ectoine biosynthesis, aspartate => ectoine (M00033)
- beta-Oxidation, acyl-CoA synthesis (M00086)
- NADH:quinone oxidoreductase, prokaryotes (M00144)
- Citrate cycle, second carbon oxidation, 2-oxoglutarate => oxaloacetate (M00011)
- Glycolysis, core module involving three-carbon compounds (M00002)
- Gluconeogenesis, oxaloacetate => fructose-6P (M00003)
- Glycolysis (Embden-Meyerhof pathway), glucose => pyruvate (M00001)
- Pantothenate biosynthesis, valine/L-aspartate => pantothenate (M00119)
- Pentose phosphate pathway, non-oxidative phase, fructose-6P => ribose-5P (M00007)
- Entner-Doudoroff pathway, glucose-6P => glyceraldehyde-3P + pyruvate (M00008)
- Proline biosynthesis, glutamate => proline (M00015)
- Lysine biosynthesis, succinyl-DAP pathway, aspartate => lysine (M00016)
- Coenzyme A biosynthesis, pantothenate => CoA (M00120)
- Biotin biosynthesis, pimeloyl-ACP/CoA => biotin (M00123)
- C5 isoprenoid biosynthesis, non-mevalonate pathway (M00096)
- Cytochrome bc1 complex respiratory unit (M00151)
- Cytochrome c oxidase, prokaryotes (M00155)
- UDP-Glc biosynthesis, Glc => UDP-Glc (M00549)
- Glycine cleavage system (M00621)
- Galactose degradation, Leloir pathway, galactose => alpha-D-glucose-1P (M00632)
- UDP-Gal biosynthesis, Gal => UDP-Gal (M00554)
- Isoleucine biosynthesis, threonine => 2-oxobutanoate => isoleucine (M00570)
- F-type ATPase, prokaryotes and chloroplasts (M00157)
- Leucine biosynthesis, 2-oxoisovalerate => 2-oxoisocaproate (M00432)
- Pyruvate oxidation, pyruvate => acetyl-CoA (M00307)
- beta-Oxidation (M00087)
- Arginine biosynthesis, ornithine => arginine (M00844)
- dTDP-L-Rha biosynthesis, Glc-1P => dTDP-L-Rha (M00793)
- Glycogen biosynthesis, glucose-1P => glycogen/starch (M00854)
- Lipoic acid biosynthesis, plants and bacteria, octanoyl-ACP => dihydrolipoyl-E2/H (M00881)
- Pyrimidine deoxyribonucleotide biosynthesis, UDP => dTTP (M00938)
- UDP-GlcNAc biosynthesis, prokaryotes, Fru-6P => UDP-GlcNAc (M00909)
- Pyridoxal phosphate biosynthesis, R5P + glyceraldehyde-3P + glutamine => pyridoxal-P (M00916)
- UDP-MurNAc biosynthesis, Fru-6P => UDP-MurNAc (M00995)
- Ornithine-ammonia cycle (M00978)
- GDP-Man biosynthesis, Fru-6P => GDP-Man (M01000)
